One subsystem of AGORA2 Klebsiella pneumoniae subsp pneumoniae KPNIH5, a genome-scale metabolic model of Klebsiella pneumoniae subsp pneumoniae KPNIH5, version 2.01: 26 reactions and 44 genes.
Reactions are grouped by the subsystem they have in other AGORA2 strains.

1. aconitase (half-reaction A, Citrate hydro-lyase), EC 4.2.1.3
   Citrate <=> cis-Aconitate + H2O  (cytoplasm)
   Genes: KPNIH5_RS22425 or (KPNIH5_RS11915 and unknown gene)

2. aconitase (half-reaction B, Isocitrate hydro-lyase), EC 4.2.1.3
   cis-Aconitate + H2O <=> Isocitrate  (cytoplasm)
   Genes: KPNIH5_RS22425 or (unknown gene and KPNIH5_RS11915)

3. isocitrate dehydrogenase NAD irreversible
   Isocitrate + NAD+ => 2-Oxoglutarate + CO2 + NADH  (cytoplasm)

4. 2-oxoglutarate dehydrogenase, EC 1.2.4.2
   2-Oxoglutarate + H+ + Thiamine diphosphate => 3-Carboxy-1-hydroxypropyl-ThPP + CO2  (cytoplasm)
   Genes: 1087444.3.4183_12.peg or 1087444.3.4184_11.peg

5. 3-Carboxy-1-hydroxypropyl-ThPP:lipoamide, EC 1.2.4.2
   3-Carboxy-1-hydroxypropyl-ThPP + lipoamide <=> S-Succinyldihydrolipoamide + Thiamine diphosphate  (cytoplasm)
   Genes: 1087444.3.4183_12.peg or 1087444.3.4184_11.peg

6. Isocitrate Dehydrogenase (NADP), EC 1.1.1.42
   Isocitrate + NADP+ => 2-Oxoglutarate + CO2 + NADPH  (cytoplasm)
   Genes: 1087444.3.753_7.peg

7. Isocitrate lyase, EC 4.1.3.1
   Isocitrate => glyoxylate + Succinate  (cytoplasm)
   Genes: 1087444.3.2542_41.peg

8. succinate dehydrogenase
   FAD + Succinate => FADH2 + Fumarate  (cytoplasm)

9. fumarate reductase, EC 1.3.99.1
   Fumarate + Menaquinol 8 => Menaquinone 8 + Succinate  (cytoplasm)
   Genes: 1087444.3.3478_22.peg or 1087444.3.3479_23.peg or 1087444.3.3480_24.peg or 1087444.3.3481_26.peg or 1087444.3.4186_22.peg

10. Malate dehydrogenase (menaquinone 8 as acceptor), EC 1.1.5.4
   L-malate + Menaquinone 8 => Menaquinol 8 + Oxaloacetate  (cytoplasm)
   Genes: 1087444.3.422_40.peg or 1087444.3.4273_40.peg

11. Malate Dehydrogenase, EC 1.1.1.299, 1.1.1.37
   L-malate + NAD+ <=> H+ + NADH + Oxaloacetate  (cytoplasm)
   Genes: 1087444.3.244_38.peg

12. ITP oxaloacetate carboxy lyase adding ITP phosphoenolpyruvate forming, irreversible
   ITP(3-) + Oxaloacetate => CO2 + IDP(3-) + Phosphoenolpyruvate  (cytoplasm)
   Genes: KPNIH5_RS08290 or WP_002922591.1

13. Oxaloacetate synthase, reversible, EC 2.3.3.1, 2.3.3.3, 4.1.3.7
   Citrate + CoA + H+ <=> Acetyl-CoA + H2O + Oxaloacetate  (cytoplasm)
   Genes: 1087444.3.4190.peg or 1087444.3.4441.peg

14. phosphoenolpyruvate carboxykinase, EC 4.1.1.49
   ATP + Oxaloacetate => ADP + CO2 + Phosphoenolpyruvate  (cytoplasm)
   Genes: KPNIH5_RS20705 or KPNIH5_RS03955

15. succinate dehydrogenase (irreversible) (menaquinone8)
   Menaquinone 8 + Succinate => Fumarate + Menaquinol 8  (cytoplasm)
   Genes: 1087444.3.4188_33.peg or 1087444.3.4189_29.peg

16. fumarate reductase, EC 1.3.99.1
   2-Demethylmenaquinol 8 + Fumarate => 2-Demethylmenaquinone 8 + Succinate  (cytoplasm)
   Genes: 1087444.3.3478_22.peg or 1087444.3.3479_23.peg or 1087444.3.3480_24.peg or 1087444.3.3481_26.peg or 1087444.3.4186_22.peg

17. succinate dehydrogenase (irreversible), EC 1.3.5.2
   Ubiquinone-8 + Succinate => Fumarate + Ubiquinol-8  (cytoplasm)
   Genes: 1087444.3.4188_33.peg or 1087444.3.4189_29.peg

18. fumarate reductase, EC 1.3.99.1
   Fumarate + Ubiquinol-8 => Ubiquinone-8 + Succinate  (cytoplasm)

19. succinyl-CoA synthetase (ADP-forming), EC 6.2.1.5
   ATP + CoA + Succinate <=> ADP + phosphate + Succinyl-CoA  (cytoplasm)
   Genes: 1087444.3.4181_20.peg or 1087444.3.4182_21.peg

20. succinyl-CoA:enzyme N6-(dihydrolipoyl)lysine S-succinyltransferase, irreversible
   dihydrolipoamide + Succinyl-CoA => S-Succinyldihydrolipoamide + CoA  (cytoplasm)
   Genes: 1087444.3.4183_12.peg or 1087444.3.4184_11.peg

21. Fumarase, EC 4.2.1.2
   Fumarate + H2O <=> L-malate  (cytoplasm)
   Genes: 1087444.3.1844_36.peg or 1087444.3.1845_34.peg or 1087444.3.4281_35.peg

22. (S)-Malate:FAD oxidoreductase, irreversible
   FAD + L-malate => FADH2 + Oxaloacetate  (cytoplasm)
   Genes: KPNIH5_RS06705 or WP_004152242.1 or WP_002912994.1 or KPNIH5_RS25575

23. Malate dehydrogenase (ubiquinone 8 as acceptor), EC 1.1.5.4
   L-malate + Ubiquinone-8 => Oxaloacetate + Ubiquinol-8  (cytoplasm)
   Genes: 1087444.3.422_40.peg or 1087444.3.4273_40.peg

24. malic enzyme (NAD), EC 1.1.1.38
   L-malate + NAD+ => CO2 + NADH + Pyruvate  (cytoplasm)
   Genes: WP_002906125.1 or KPNIH5_RS16415

25. Citrate Lyase, EC 4.1.3.6
   Citrate => Acetate + Oxaloacetate  (cytoplasm)
   Genes: KPNIH5_RS21985 or KPNIH5_RS21990 or KPNIH5_RS21980

26. succinate dehyrdogenase, EC 1.3.99.1
   FADH2 + Ubiquinone-8 <=> FAD + Ubiquinol-8  (cytoplasm)
   Genes: ((KPNIH5_RS01310 or KPNIH5_RS10685 or WP_002894951.1 or KPNIH5_RS07125) and (KPNIH5_RS07130 or KPNIH5_RS10680)) or KPNIH5_RS07115 or KPNIH5_RS07120

Subsystem: Citric acid cycle